S43_minglc_871_04-11-2021 (andreas-wagner-uzh/community-assembly-2022): Propanoate metabolism
Organism: an organism or community that the file does not name
4 reactions.
The model file names no subsystems; reactions are grouped by the subsystem or pathway that their identifiers have in BiGG, VMH, KEGG or MetaCyc, so a group may be only a fragment of its pathway.

reaction | equation | compartment | EC | gene rule | PMID
R00353: Malonyl-CoA:pyruvate carboxyltransferase | Pyruvate + Malonyl-CoA <=> Acetyl-CoA + Oxaloacetate | cytosol | - | - | -
R04919: rxn03368 | NADP + 3-Hydroxypropanoyl-CoA <=> NADPH + H+ + 3-Oxopropionyl-CoA | cytosol | - | - | -
R02531: Lactaldehyde:NAD+ 1-oxidoreductase | NADH + H+ + mthgxl => NAD + Lactaldehyde | cytosol | - | - | -
R02376: Propane-1,2-diol hydro-lyase | 1,2-Propanediol => H2O + Propanal | cytosol | - | - | -